AGORA2 Staphylococcus aureus subsp aureus 21209: Cell wall biosynthesis
Organism: Staphylococcus aureus subsp aureus 21209
74 reactions and 32 genes.

reaction | equation | compartment | EC | gene rule | PMID
CDPGLYCGPT: CDP-glycerol polyglycerophosphate glycerophosphotransferase | N-Acetyl-beta-D-mannosaminyl-1,4-N-acetyl-D- glucosaminyldiphosphoundecaprenol + 45 CDPglycerol ⇌ 45 CMP + 45 H+ + Prenol-45n teichoic acid | cytosol | - | SA21209_RS10555 and unknown gene | -
ALAPGPL: D-alanine-polyphosphoribitol ligase | 45 D-alanine + 45 ATP + Prenol-45n teichoic acid → 45 AMP + 45 H2O + 45 Diphosphate + Prenol-45n teichoic acid-alanine substituted | cytosol | - | SA21209_RS11480 and SA21209_RS11490 and SA21209_RS11485 and SA21209_RS11495 | -
TECAAE: Teichoic acid D-alanine substituted export | Peptidoglycan polymer (n-1 subunits) + Prenol-45n teichoic acid-alanine substituted ⇌ glycerol teichoic acid (n=45), linked, D-ala substituted + Undecaprenyl phosphate | cytosol | - | (SA21209_RS10545 or SA21209_RS16085) and (SA21209_RS16080 or SA21209_RS10550) | -
ACGAMT: UDP-N-acetylglucosamine:undecaprenylphosphate N-acetylglucosamine -1-phosphate transferase | UDP-N-acetyl-alpha-D-glucosamine(2-) + Undecaprenyl phosphate → UMP + Undecaprenyl diphospho N-acetyl-glucosamine | cytosol | 2.7.8.33 | SA21209_RS11115 | -
TECA4S: Minor teichoic acid synthesis (n=30) | H2O + 30 UDP-N-acetyl-D-galactosamine(2-) + 30 UDPglucose ⇌ minor teichoic acid (acetylgalactosamine glucose phosphate, n=30) + 30 UDP + 30 UMP | cytosol | - | - | -
TEICH45: teichuronic acid n=45 unlinked GalNAc-GlcA repeated | 45 UDP-N-acetyl-D-galactosamine(2-) + 45 UDP-D-glucuronate ⇌ 45 H+ + teichuronic acid (GlcA + GalNac, 45 repeating unit) + 45 UDP + 45 UMP | cytosol | - | SA21209_RS08445 and unknown genes | -
PAPPT2: phospho-N-acetylmuramoyl-pentapeptide-transferase (gamma-glutamate) | UDP-N-acetylmuramoyl-L-alanyl-gamma-D-glutamyl-L-lysyl-D-alanyl-D-alanine + Undecaprenyl phosphate → Undecaprenyl-diphospho-N-acetylmuramoyl-L-alanyl-gamma-D-glutamyl-L-lysyl-D-alanyl-D-alanine + UMP | cytosol | 2.7.8.13 | SA21209_RS14240 | -
UAGPT2: UDP-N-acetylglucosamine-N-acetylmuramyl-(pentapeptide)pyrophosphoryl-undecaprenol N-acetylglucosamine transferase | Undecaprenyl-diphospho-N-acetylmuramoyl-L-alanyl-gamma-D-glutamyl-L-lysyl-D-alanyl-D-alanine + UDP-N-acetyl-alpha-D-glucosamine(2-) → H+ + Undecaprenyl-diphospho-N-acetylmuramoyl-(N-acetylglucosamine)-L-alanyl-gamma-D-glutamyl-L-lysyl-D-alanyl-D-alanine + UDP | cytosol | 2.4.1.227 | SA21209_RS11985 | -
GLNSP2: glutamine synthetase (uaaGgla) | ATP + Ammonium + Undecaprenyl-diphospho-N-acetylmuramoyl-(N-acetylglucosamine)-L-alanyl-gamma-D-glutamyl-L-lysyl-D-alanyl-D-alanine → ADP + H+ + phosphate + Undecaprenyl-diphospho-N-acetylmuramoyl-(N-acetylglucosamine)-L-alanyl-D-isoglutaminyl-L-lysyl-D-alanyl-D-alanine | cytosol | 6.3.1.2 | SA21209_RS04840 | -
PAPPT3: phospho-N-acetylmuramoyl-pentapeptide-transferase (meso-2,6-diaminopimelate) | Undecaprenyl phosphate + UDP-N-acetylmuramoyl-L-alanyl-D-glutamyl-meso-2,6-diaminopimeloyl-D-alanyl-D-alanine → Undecaprenyl-diphospho-N-acetylmuramoyl-L-alanyl-D-glutamyl-meso-2,6-diaminopimeloyl-D-alanyl-D-alanine + UMP | cytosol | 2.7.8.13 | SA21209_RS14240 | -
UAGPT3: UDP-N-acetylglucosamine-N-acetylmuramyl-(pentapeptide)pyrophosphoryl-undecaprenol N-acetylglucosamine transferase | UDP-N-acetyl-alpha-D-glucosamine(2-) + Undecaprenyl-diphospho-N-acetylmuramoyl-L-alanyl-D-glutamyl-meso-2,6-diaminopimeloyl-D-alanyl-D-alanine → H+ + Undecaprenyl-diphospho-N-acetylmuramoyl-(N-acetylglucosamine)-L-ala-D-glu-meso-2,6-diaminopimeloyl-D-ala-D-ala + UDP | cytosol | 2.4.1.227 | SA21209_RS11985 | -
GLNSP3: glutamine synthetase (uaagmda) | ATP + Ammonium + Undecaprenyl-diphospho-N-acetylmuramoyl-(N-acetylglucosamine)-L-ala-D-glu-meso-2,6-diaminopimeloyl-D-ala-D-ala → ADP + H+ + phosphate + Undecaprenyl-diphospho-N-acetylmuramoyl-(N-acetylglucosamine)-L-alanyl-D-glutaminyl-meso-2,6-diaminopimeloyl-D-alanyl-D-alanine | cytosol | 6.3.1.2 | SA21209_RS04840 | -
PEPGLY: Peptidoglycan subunit synthesis | Peptidoglycan polymer (n-1 subunits) + H+ + Undecaprenyl-diphospho-N-acetylmuramoyl-(N-acetylglucosamine)-L-ala-D-glu-meso-2,6-diaminopimeloyl-D-ala-D-ala → Peptidoglycan polymer (n subunits) + CO2 + Undecaprenyl diphosphate | cytosol | - | SA21209_RS04155 or SA21209_RS04000 | -
UDCPDP: undecaprenyl-diphosphatase | H2O + Undecaprenyl diphosphate → H+ + phosphate + Undecaprenyl phosphate | cytosol | 3.6.1.27 | SA21209_RS10785 | -
TECAGE: Teichoic acid glucose substituted export | Peptidoglycan polymer (n-1 subunits) + Prenol-45n teichoic acid-glucose substituted ⇌ glycerol teichoic acid (n=45), linked, glucose substituted + Undecaprenyl phosphate | cytosol | - | (SA21209_RS16085 or SA21209_RS10545) and (SA21209_RS10550 or SA21209_RS16080) | -
TECAUE: Teichoic acid unsubstituted export | Peptidoglycan polymer (n-1 subunits) + Prenol-45n teichoic acid ⇌ glycerol teichoic acid (n=45), linked, unsubstituted + Undecaprenyl phosphate | cytosol | - | (SA21209_RS16085 or SA21209_RS10545) and (SA21209_RS16080 or SA21209_RS10550) | -
PGPGT: Polyglycerol-phosphate alpha-glucosyltransferase | Prenol-45n teichoic acid + 45 UDPglucose ⇌ 45 H+ + Prenol-45n teichoic acid-glucose substituted + 45 UDP | cytosol | - | SA21209_RS05775 or SA21209_RS05780 or SA21209_RS06595 | -
G1PACT: glucosamine-1-phosphate N-acetyltransferase | Acetyl-CoA + D-Glucosamine 1-phosphate → N-Acetyl-D-glucosamine 1-phosphate + CoA + H+ | cytosol | 2.3.1.157 | 904735.3.199_5_4.peg | -
GLNSP1: glutamine synthetase (uaaAgld) | ATP + Ammonium + Undecaprenyl-diphospho-N-acetylmuramoyl-(N-acetylglucosamine)-L-alanyl-D-glutamyl-L-lysyl-D-alanyl-D-alanine → ADP + H+ + phosphate + Undecaprenyl-diphospho-N-acetylmuramoyl-(N-acetylglucosamine)-L-alanyl-D-glutaminyl-L-lysyl-D-alanyl-D-alanine | cytosol | 6.3.1.2 | SA21209_RS04840 | -
HDG3PACT: Hexadecanoyl(palmitoyl)-glycerol-3-phosphate O-acyltransferase | Glycerol 3-phosphate + fa6coa,Iso-C16:0 CoA Isohexadecanoyl-CoA ⇌ 1-hexadecanoyl-sn-glycerol 3-phosphate + CoA | cytosol | - | SA21209_RS13455 and SA21209_RS14010 | -
IHDUDPMG: isoheptadecanoyl-UDP-glucosyltransferase (monoglucosyl) | 1,2-Diisoheptadecanoyl-sn-glycerol + UDPglucose ⇌ H+ + Monoglucosyl-1,2 diisoheptadecanoylglycerol + UDP | cytosol | - | SA21209_RS05225 | -
IHDUDPG: isoheptadecanoyl-UDP-glucosyltransferase (diglucosyl) | Monoglucosyl-1,2 diisoheptadecanoylglycerol + UDPglucose ⇌ Diglucosyl-1,2 diisoheptadecanoylglycerol + H+ + UDP | cytosol | - | SA21209_RS05225 | -
TECA1SI17: isoheptadecanoyl-lipoteichoic acid synthesis (n=24), linked, unsubstituted | 24 CDPglycerol + Diglucosyl-1,2 diisoheptadecanoylglycerol ⇌ 24 CMP + 24 H+ + Isoheptadecanoyllipoteichoic acid (n=24), linked, unsubstituted | cytosol | 2.7.8.12 | - | -
TECA2SI17: Isoheptadecanoyl-lipoteichoic acid synthesis n=24 linked glucose substituted | Isoheptadecanoyllipoteichoic acid (n=24), linked, unsubstituted + 24 UDPglucose ⇌ 24 H+ + Isoheptadecanoyllipoteichoic acid (n=24), linked, glucose substituted + 24 UDP | cytosol | - | SA21209_RS05775 or SA21209_RS06595 or SA21209_RS05780 | -
TECA3SI17: Isoheptadecanoyl-lipoteichoic acid synthesis n=24 unlinked D-alanine substituted | 24 D-alanine + 24 ATP + Isoheptadecanoyllipoteichoic acid (n=24), linked, unsubstituted → 24 AMP + 24 H2O + Isoheptadecanoyllipoteichoic acid (n=24), linked, D-alanine substituted + 24 Diphosphate | cytosol | - | SA21209_RS11480 | -
TECA5SI17: isoheptadecanoyl-lipoteichoic acid synthesis (n=24), linked, N-acetylglucosamine substituted | Isoheptadecanoyllipoteichoic acid (n=24), linked, unsubstituted + 24 UDP-N-acetyl-alpha-D-glucosamine(2-) ⇌ 24 H+ + Isoheptadecanoyllipoteichoic acid (n=24), linked, N-acetyl-D-glucosamine + 24 UDP | cytosol | 2.7.8.- | SA21209_RS11115 | -
IPDUDPMG: isopentadecanoyl-UDP-glucosyltransferase (monoglucosyl) | 1,2-Diisopentadecanoyl-sn-glycerol + UDPglucose ⇌ H+ + Monoglucosyl-1,2 diisopentadecanoylglycerol + UDP | cytosol | - | SA21209_RS05225 | -
IPDUDPG: isopentadecanoyl-UDP-glucosyltransferase (diglucosyl) | Monoglucosyl-1,2 diisopentadecanoylglycerol + UDPglucose ⇌ Diglucosyl-1,2 diisopentadecanoylglycerol + H+ + UDP | cytosol | - | SA21209_RS05225 | -
ITDUDPMG: isotetradecanoyl-UDP-glucosyltransferase (monoglucosyl) | 1,2-Diisotetradecanoyl-sn-glycerol + UDPglucose ⇌ H+ + Monoglucosyl-1,2 diisotetradecanoylglycerol + UDP | cytosol | - | SA21209_RS05225 | -
ITDUDPG: isotetradecanoyl-UDP-glucosyltransferase (diglucosyl) | Monoglucosyl-1,2 diisotetradecanoylglycerol + UDPglucose ⇌ Diglucosyl-1,2 diisotetradecanoylglycerol + H+ + UDP | cytosol | - | SA21209_RS05225 | -
IXDUDPMG: isohexadecanoyl-UDP-glucosyltransferase (monoglucosyl) | 1,2-Diisohexadecanoyl-sn-glycerol + UDPglucose ⇌ H+ + Monoglucosyl-1,2 diisohexadecanoylglycerol + UDP | cytosol | - | SA21209_RS05225 | -
IXDUDPG: isohexadecanoyl-UDP-glucosyltransferase (diglucosyl) | Monoglucosyl-1,2 diisohexadecanoylglycerol + UDPglucose ⇌ Diglucosyl-1,2 diisohexadecanoylglycerol + H+ + UDP | cytosol | - | SA21209_RS05225 | -
MUDPMGT: Myristoyl-UDP-glucosyltransferase monoglucosyl | 1,2-Diacyl-sn-glycerol (ditetradecanoyl, n-C14:0) + UDPglucose ⇌ H+ + Monoglucosyl-1,2 dimyristoylglycerol + UDP | cytosol | - | SA21209_RS05225 | -
MUDPDGT: Myristoyl-UDP-glucosyltransferase diglucosyl | Monoglucosyl-1,2 dimyristoylglycerol + UDPglucose ⇌ Diglucosyl-1,2 dimyristoylglycerol + H+ + UDP | cytosol | - | SA21209_RS05225 | -
PGAMT: phosphoglucosamine mutase | D-Glucosamine 1-phosphate ⇌ D-Glucosamine 6-phosphate | cytosol | 5.4.2.10 | 904735.3.2150_3.peg or 904735.3.2269_3.peg | -
PUDPMGT: Palmitoyl-UDP-glucosyltransferase monoglucosyl | 1,2-Diacyl-sn-glycerol (dihexadecanoyl, n-C16:0) + UDPglucose ⇌ H+ + Monoglucosyl-1,2 dipalmitoylglycerol + UDP | cytosol | - | SA21209_RS05225 | -
PUDPDGT: Palmitoyl-UDP-glucosyltransferase diglucosyl | Monoglucosyl-1,2 dipalmitoylglycerol + UDPglucose ⇌ Diglucosyl-1,2 dipalmitoylglycerol + H+ + UDP | cytosol | - | SA21209_RS05225 | -
SGAT: Stearoyl-glycerol-3-phosphate O-acyltransferase | Glycerol 3-phosphate + Stearoyl-CoA (n-C18:0CoA) → 1-octadecanoyl-sn-glycerol 3-phosphate + CoA | cytosol | - | SA21209_RS13455 and SA21209_RS14010 | -
SUDPMGT: Stearoyl-UDP-glucosyltransferase monoglucosyl | 1,2-Diacyl-sn-glycerol (dioctadecanoyl, n-C18:0) + UDPglucose → H+ + Monoglucosyl-1,2 distearoylglycerol + UDP | cytosol | - | SA21209_RS05225 | -
SUDPDGT: Stearoyl-UDP-glucosyltransferase diglucosyl | Monoglucosyl-1,2 distearoylglycerol + UDPglucose → Diglucosyl-1,2 distearoylglycerol + H+ + UDP | cytosol | - | SA21209_RS05225 | -
TECA1S180: stearoyl-lipoteichoic acid synthesis (n=24), linked, unsubstituted | 24 CDPglycerol + Diglucosyl-1,2 distearoylglycerol ⇌ 24 CMP + 24 H+ + Stearoyllipoteichoic acid (n=24), linked, unsubstituted | cytosol | 2.7.8.12 | - | -
TECA2S180: Stearoyl-lipoteichoic acsd synthesis n=24 linked glucose substituted | Stearoyllipoteichoic acid (n=24), linked, unsubstituted + 24 UDPglucose ⇌ 24 H+ + Stearoyllipoteichoic acid (n=24), linked, glucose substituted + 24 UDP | cytosol | - | SA21209_RS06595 or SA21209_RS05780 or SA21209_RS05775 | -
TECA3S180: Stearoyl-lipoteichoic acid synthesis n=24 unlinked D-alanine substituted | 24 D-alanine + 24 ATP + Stearoyllipoteichoic acid (n=24), linked, unsubstituted → 24 AMP + 24 H2O + 24 Diphosphate + Stearoyllipoteichoic acid (n=24), linked, D-alanine substituted | cytosol | - | SA21209_RS11480 | -
TECA5S180: stearoyl-lipoteichoic acid synthesis (n=24), linked, N-acetylglucosamine substituted | Stearoyllipoteichoic acid (n=24), linked, unsubstituted + 24 UDP-N-acetyl-alpha-D-glucosamine(2-) ⇌ 24 H+ + Stearoyllipoteichoic acid (n=24), linked, N-acetyl-D-glucosamine + 24 UDP | cytosol | 2.7.8.- | SA21209_RS11115 | -
TDG3PACT: Tetradecanoyl-CoA(myristoyl)-glycerol-3-phosphate O-acyltransferase | Glycerol 3-phosphate + Tetradecanoyl-CoA (n-C14:0CoA) ⇌ 1-tetradecanoyl-sn-glycerol 3-phosphate + CoA | cytosol | - | SA21209_RS13455 and SA21209_RS14010 | -
TECA1SAI17: anteisoheptadecanoyl-lipoteichoic acid synthesis (n=24), linked, unsubstituted | 24 CDPglycerol + Diglucosyl-1,2 dianteisoheptadecanoylglycerol ⇌ Anteisoheptadecanoyllipoteichoic acid (n=24), linked, unsubstituted + 24 CMP + 24 H+ | cytosol | 2.7.8.12 | - | -
TECA2SAI17: Anteisoheptadecanoyl-lipoteichoic acid synthesis n=24 linked glucose substituted | Anteisoheptadecanoyllipoteichoic acid (n=24), linked, unsubstituted + 24 UDPglucose ⇌ Anteisoheptadecanoyllipoteichoic acid (n=24), linked, glucose substituted + 24 H+ + 24 UDP | cytosol | - | SA21209_RS05780 or SA21209_RS06595 or SA21209_RS05775 | -
TECA3SAI17: Anteisoheptadecanoyl-lipoteichoic acid synthesis n=24 unlinked D-alanine substituted | Anteisoheptadecanoyllipoteichoic acid (n=24), linked, unsubstituted + 24 D-alanine + 24 ATP → Anteisoheptadecanoyllipoteichoic acid (n=24), linked, D-alanine substituted + 24 AMP + 24 H2O + 24 Diphosphate | cytosol | - | SA21209_RS11480 | -
TECA5SAI17: anteisoheptadecanoyl-lipoteichoic acid synthesis (n=24), linked, N-acetylglucosamine substituted | Anteisoheptadecanoyllipoteichoic acid (n=24), linked, unsubstituted + 24 UDP-N-acetyl-alpha-D-glucosamine(2-) ⇌ Anteisoheptadecanoyllipoteichoic acid (n=24), linked, N-acetyl-D-glucosamine + 24 H+ + 24 UDP | cytosol | 2.7.8.- | SA21209_RS11115 | -
TECA2S140: Myristoyl-lipoteichoic acid synthesis n=24 linked glucose substituted | Myristoyllipoteichoic acid (n=24), linked, unsubstituted + 24 UDPglucose ⇌ 24 H+ + Myristoyllipoteichoic acid (n=24), linked, glucose substituted + 24 UDP | cytosol | - | SA21209_RS05775 or SA21209_RS06595 or SA21209_RS05780 | -
TECA2S160: Palmitoyl-lipoteichoic acid synthesis n=24 linked glucose substituted | Palmitoyllipoteichoic acid (n=24), linked, unsubstituted + 24 UDPglucose ⇌ 24 H+ + Palmitoyllipoteichoic acid (n=24), linked, glucose substituted + 24 UDP | cytosol | - | SA21209_RS06595 or SA21209_RS05780 or SA21209_RS05775 | -
TECA2SAI15: Anteisopentadecanoyl-lipoteichoic acid synthesis n=24 linked glucose substituted | Anteisopentadecanoyllipoteichoic acid (n=24), linked, unsubstituted + 24 UDPglucose ⇌ Anteisopentadecanoyllipoteichoic acid (n=24), linked, glucose substituted + 24 H+ + 24 UDP | cytosol | - | SA21209_RS05775 or SA21209_RS06595 or SA21209_RS05780 | -
TECA2SI14: Isotetradecanoyl-lipoteichoic acid synthesis n=24 linked glucose substituted | Isotetradecanoyllipoteichoic acid (n=24), linked, unsubstituted + 24 UDPglucose ⇌ 24 H+ + Isotetradecanoyllipoteichoic acid (n=24), linked, glucose substituted + 24 UDP | cytosol | - | SA21209_RS05775 or SA21209_RS05780 or SA21209_RS06595 | -
TECA2SI15: Isopentadecanoyl-lipoteichoic acid synthesis n=24 linked glucose substituted | Isopentadecanoyllipoteichoic acid (n=24), linked, unsubstituted + 24 UDPglucose ⇌ 24 H+ + Isopentadecanoyllipoteichoic acid (n=24), linked, glucose substituted + 24 UDP | cytosol | - | SA21209_RS06595 or SA21209_RS05780 or SA21209_RS05775 | -
TECA2SI16: Isohexadecanoyl-lipoteichoic acid synthesis n=24 linked glucose substituted | Isohexadecanoyllipoteichoic acid (n=24), linked, unsubstituted + 24 UDPglucose ⇌ 24 H+ + Isohexadecanoyllipoteichoic acid (n=24), linked, glucose substituted + 24 UDP | cytosol | - | SA21209_RS05775 or SA21209_RS05780 or SA21209_RS06595 | -
TECA3S140: Myristoyl-lipoteichoic acid synthesis n=24 unlinked D-alanine substituted | 24 D-alanine + 24 ATP + Myristoyllipoteichoic acid (n=24), linked, unsubstituted → 24 AMP + 24 H2O + Myristoyllipoteichoic acid (n=24), linked, D-alanine substituted + 24 Diphosphate | cytosol | - | SA21209_RS11480 | -
TECA3S160: Palmitoyl-lipoteichoic acid synthesis n=24 unlinked D-alanine substituted | 24 D-alanine + 24 ATP + Palmitoyllipoteichoic acid (n=24), linked, unsubstituted → 24 AMP + 24 H2O + Palmitoyllipoteichoic acid (n=24), linked, D-alanine substituted + 24 Diphosphate | cytosol | - | SA21209_RS11480 | -
TECA3SAI15: Anteisopentadecanoyl-lipoteichoic acid synthesis n=24 unlinked D-alanine substituted | Anteisopentadecanoyllipoteichoic acid (n=24), linked, unsubstituted + 24 D-alanine + 24 ATP → Anteisopentadecanoyllipoteichoic acid (n=24), linked, D-alanine substituted + 24 AMP + 24 H2O + 24 Diphosphate | cytosol | - | SA21209_RS11480 | -
TECA3SI14: Isotetradecanoyl-lipoteichoic acid synthesis n=24 unlinked D-alanine substituted | 24 D-alanine + 24 ATP + Isotetradecanoyllipoteichoic acid (n=24), linked, unsubstituted → 24 AMP + 24 H2O + Isotetradecanoyllipoteichoic acid (n=24), linked, D-alanine substituted + 24 Diphosphate | cytosol | - | SA21209_RS11480 | -
TECA3SI15: Isopentadecanoyl-lipoteichoic acid synthesis n=24 unlinked D-alanine substituted | 24 D-alanine + 24 ATP + Isopentadecanoyllipoteichoic acid (n=24), linked, unsubstituted → 24 AMP + 24 H2O + Isopentadecanoyllipoteichoic acid (n=24), linked, D-alanine substituted + 24 Diphosphate | cytosol | - | SA21209_RS11480 | -
TECA3SI16: Isohexadecanoyl-lipoteichoic acid synthesis n=24 unlinked D-alanine substituted | 24 D-alanine + 24 ATP + Isohexadecanoyllipoteichoic acid (n=24), linked, unsubstituted → 24 AMP + 24 H2O + Isohexadecanoyllipoteichoic acid (n=24), linked, D-alanine substituted + 24 Diphosphate | cytosol | - | SA21209_RS11480 | -
TECA5S140: myristoyl-lipoteichoic acid synthesis (n=24), linked, N-acetylglucosamine substituted | Myristoyllipoteichoic acid (n=24), linked, unsubstituted + 24 UDP-N-acetyl-alpha-D-glucosamine(2-) ⇌ 24 H+ + Myristoyllipoteichoic acid (n=24), linked, N-acetyl-D-glucosamine + 24 UDP | cytosol | 2.7.8.- | SA21209_RS11115 | -
TECA5S160: palmitoyl-lipoteichoic acid synthesis (n=24), linked, N-acetylglucosamine substituted | Palmitoyllipoteichoic acid (n=24), linked, unsubstituted + 24 UDP-N-acetyl-alpha-D-glucosamine(2-) ⇌ 24 H+ + Palmitoyllipoteichoic acid (n=24), linked, N-acetyl-D-glucosamine + 24 UDP | cytosol | 2.7.8.- | SA21209_RS11115 | -
TECA5SAI15: anteisopentadecanoyl-lipoteichoic acid synthesis (n=24), linked, N-acetylglucosamine substituted | Anteisopentadecanoyllipoteichoic acid (n=24), linked, unsubstituted + 24 UDP-N-acetyl-alpha-D-glucosamine(2-) ⇌ Anteisopentadecanoyllipoteichoic acid (n=24), linked, N-acetyl-D-glucosamine + 24 H+ + 24 UDP | cytosol | 2.7.8.- | SA21209_RS11115 | -
TECA5SI14: isotetradecanoyl-lipoteichoic acid synthesis (n=24), linked, N-acetylglucosamine substituted | Isotetradecanoyllipoteichoic acid (n=24), linked, unsubstituted + 24 UDP-N-acetyl-alpha-D-glucosamine(2-) ⇌ 24 H+ + Isotetradecanoyllipoteichoic acid (n=24), linked, N-acetyl-D-glucosamine + 24 UDP | cytosol | 2.7.8.- | SA21209_RS11115 | -
TECA5SI15: isopentadecanoyl-lipoteichoic acid synthesis (n=24), linked, N-acetylglucosamine substituted | Isopentadecanoyllipoteichoic acid (n=24), linked, unsubstituted + 24 UDP-N-acetyl-alpha-D-glucosamine(2-) ⇌ 24 H+ + Isopentadecanoyllipoteichoic acid (n=24), linked, N-acetyl-D-glucosamine + 24 UDP | cytosol | 2.7.8.- | SA21209_RS11115 | -
TECA5SI16: isohexadecanoyl-lipoteichoic acid synthesis (n=24), linked, N-acetylglucosamine substituted | Isohexadecanoyllipoteichoic acid (n=24), linked, unsubstituted + 24 UDP-N-acetyl-alpha-D-glucosamine(2-) ⇌ 24 H+ + Isohexadecanoyllipoteichoic acid (n=24), linked, N-acetyl-D-glucosamine + 24 UDP | cytosol | 2.7.8.- | SA21209_RS11115 | -
UAPGR: UDP-N-acetylenolpyruvoylglucosamine reductase | H+ + NADPH + UDP-N-acetyl-3-O-(1-carboxyvinyl)-D-glucosamine → NADP+ + UDP-N-acetylmuramate | cytosol | 1.1.1.158 | SA21209_RS11075 | -
UAMAS: UDP-N-acetylmuramoyl-L-alanine synthetase | L-alanine + ATP + UDP-N-acetylmuramate → ADP + H+ + phosphate + UDP-N-acetylmuramoyl-L-alanine | cytosol | 6.3.2.8 | SA21209_RS16010 | -
UAMAGS: UDP-N-acetylmuramoyl-L-alanyl-D-glutamate synthetase | ATP + D-Glutamate + UDP-N-acetylmuramoyl-L-alanine → ADP + H+ + phosphate + UDP-N-acetylmuramoyl-L-alanyl-D-glutamate | cytosol | 6.3.2.9 | SA21209_RS14235 | -
UAAGDS: UDP-N-acetylmuramoyl-L-alanyl-D-glutamyl-meso-2,6-diaminopimelate synthetase | meso-2,6-Diaminoheptanedioate + ATP + UDP-N-acetylmuramoyl-L-alanyl-D-glutamate → ADP + H+ + phosphate + UDP-N-acetylmuramoyl-L-alanyl-D-gamma-glutamyl-meso-2,6-diaminopimelate | cytosol | 6.3.2.13 | - | -
UGMDDS: UDP-N-acetylmuramoyl-L-alanyl-D-glutamyl-meso-2,6-diaminopimeloyl-D-alanyl-D-alanine synthetase | D-Alanyl-D-alanine + ATP + UDP-N-acetylmuramoyl-L-alanyl-D-gamma-glutamyl-meso-2,6-diaminopimelate → ADP + H+ + phosphate + UDP-N-acetylmuramoyl-L-alanyl-D-glutamyl-meso-2,6-diaminopimeloyl-D-alanyl-D-alanine | cytosol | 6.3.2.15 | - | -
UDCPDPS: Undecaprenyl diphosphate synthase | Farnesyl diphosphate + 8 Isopentenyl diphosphate → 8 Diphosphate + Undecaprenyl diphosphate | cytosol | 2.5.1.31 | SA21209_RS05080 | -
URFGTT | 2-Octaprenyl-6-methoxy-1,4-benzoquinone + S-Adenosyl-L-methionine → 2-Octaprenyl-3-methyl-6-methoxy-1,4-benzoquinone + S-Adenosyl-L-homocysteine + H+ | cytosol | 2.1.1.- | 904735.3.1072_13.peg or 904735.3.126_13.peg | -

Genes: SA21209_RS11115, SA21209_RS11480, SA21209_RS11490, SA21209_RS11485, SA21209_RS11495, SA21209_RS10555, 904735.3.199_5_4.peg, SA21209_RS04840, SA21209_RS13455, SA21209_RS14010, SA21209_RS05225, SA21209_RS14240, SA21209_RS04155, SA21209_RS04000, 904735.3.2150_3.peg, 904735.3.2269_3.peg, SA21209_RS05775, SA21209_RS05780, SA21209_RS06595, SA21209_RS10545, SA21209_RS16085, SA21209_RS16080, SA21209_RS10550, SA21209_RS08445, SA21209_RS11985, SA21209_RS14235, SA21209_RS16010, SA21209_RS11075, SA21209_RS10785, SA21209_RS05080, 904735.3.1072_13.peg, 904735.3.126_13.peg